One subsystem of AGORA2 Escherichia coli KTE237, a genome-scale metabolic model of Escherichia coli KTE237, version 2.01: 13 reactions and 8 genes.

- N-Acetyl-D-galactosaminyl-1,4-beta-N-acetylneuraminyl-2,3-alpha-D- galactosyl-1,4-beta-D-glucosylceramide + Water <=> N-acetylneuraminate + GA2 in the cytosol. N-Acetyl-D-galactosaminyl-(N-acetylneuraminyl)-D-galactosyl-D-glucosylceramide Hydrolase, encoded by WP_023063648.1.
- beta-D-Galactosyl-1,4-beta-D-glucosylceramide + N-acetylneuraminate <=> alpha-N-acetylneuraminosyl-(2->3)-beta-D-galactosyl-(1->4)-beta-D-glucosylceramide(1-) + Water in the cytosol. (N-Acetylneuraminyl)-D-galactosyl-D-glucosylceramide hydrolase, encoded by WP_023063648.1.
- beta-D-Galactosyl-1,4-beta-D-glucosylceramide + Water <=> D-Galactose + D-glucosyl-N-acylsphingosine in the cytosol. beta-D-Galactosyl-1,4-beta-D-glucosylceramide galactohydrolase, encoded by WP_001550695.1 or A199_RS22030.
- beta-D-Galactosyl-1,4-beta-D-glucosylceramide + Water <=> beta D-Galactose + D-glucosyl-N-acylsphingosine in the cytosol. beta-D-Galactosyl-1,4-beta-D-glucosylceramide galactohydrolase, encoded by WP_001550695.1 or A199_RS22030.
- ceramide 1-phosphate(2-) + Water => N-acylsphingosine + hydrogenphosphate in the cytosol. Phosphatidate Phosphatase (EC 3.1.3.4), encoded by WP_001298457.1.
- N-acylsphingosine + Phosphatidylcholine => diglyceride + sphingomyelin betaine in the cytosol. Sphingomyelin Synthase (Homo Sapiens), encoded by WP_000461642.1.
- Water + sphingomyelin betaine => choline phosphate(1-) + N-acylsphingosine + proton in the cytosol. Sphingomyelin Phosphodiesterase (EC 3.1.4.12), encoded by A199_RS00320.
- Phosphodimethylethanolamine + S-Adenosyl-L-methionine <=> S-Adenosyl-L-homocysteine + choline phosphate(1-) in the cytosol. S-Adenosyl-L-Methionine:Phosphodimethylethanolamine N-Methyltransferase (EC 2.1.1.103), encoded by WP_001551969.1.
- N-methylethanolaminium phosphate(1-) + S-Adenosyl-L-methionine <=> Phosphodimethylethanolamine + S-Adenosyl-L-homocysteine + 2 proton in the cytosol. S-Adenosyl-L-Methionine:Methylethanolamine Phosphate N-Methyltransferase (EC 2.1.1.103), encoded by WP_001551969.1.
- Water + sphingosine 1-phosphate(1-) => hydrogenphosphate + sphingosine(1+) in the cytosol. Phosphatidate Phosphatase (EC 3.1.3.4), encoded by WP_001298457.1.
- N-acetylneuraminosyl-D-galactosyl-N-acetyl-D-galactosaminyl-(N-acetylneuraminosyl)-D-galactosyl-D-glucosylceramide dianion + Water => N-acetylneuraminate + ganglioside GM1 in the cytosol. Sialidase, Cytosol (Neu2), encoded by WP_023063648.1.
- proton + Palmitoyl-CoA (n-C16:0CoA) + L-serine => (2S)-1-hydroxy-3-oxooctadecan-2-aminium + Carbon dioxide + Coenzyme A in the cytosol. Serine C-Palmitoyltransferase (EC 2.3.1.50), encoded by WP_001550385.1.
- Water + (2S,3R)-2-azaniumyl-3-hydroxyoctadecyl phosphate => hydrogenphosphate + sphinganine(1+) in the cytosol. 3-Sn-Phosphatidate Phosphohydrolase Sphingolipid Metabolism (EC 3.1.3.4), encoded by WP_001298457.1.

Subsystem: Sphingolipid metabolism